Alternate Carbon Metabolism in Deinococcus radiodurans R1 = ATCC 13939 = DSM 20539
Subsystem of KBase model GCF_000008565.1, a genome-scale metabolic model of Deinococcus radiodurans R1 = ATCC 13939 = DSM 20539. It holds 4 reactions and 4 genes.
The model file names no subsystems; reactions are grouped by the subsystem or pathway that their identifiers have in BiGG, VMH, KEGG or MetaCyc, so a group may be only a fragment of its pathway.

reaction | equation | compartment | EC | gene rule | PMID
rxn08655_c0: Glycolate oxidase | Glycolate + Ubiquinone-8 <-> Glyoxalate + Ubiquinol-8 | cytosol | - | DR_1732 and DR_1730 and DR_1731 | -
rxn08656_c0: Glycolate oxidase | Glycolate + Menaquinone 8 -> Glyoxalate + Menaquinol 8 | cytosol | - | DR_1732 and DR_1730 and DR_1731 | -
rxn08657_c0: Glycolate oxidase | Glycolate + 2-Demethylmenaquinone 8 -> Glyoxalate + 2-Demethylmenaquinol 8 | cytosol | - | DR_1732 and DR_1730 and DR_1731 | -
rxn08129_c0: Amylomaltase (maltohexaose) | Maltose + Maltohexaose <-> D-Glucose + Maltoheptaose | cytosol | 2.4.1.25 | DR_1637 | -

Genes: DR_1732, DR_1730, DR_1731, DR_1637